A KEGG organism pathway
Organism: Legionella pneumophila Lens (serogroup 1) (Prokaryotes > Bacteria > other Gammaproteobacteria > Legionella)
Derived from the reference map by orthology, which does not show that the pathway is active here.

Interactions and regulation (reference wiring, genes placed by orthology):
  Key: -> activation, -| inhibition, => induced expression, =| repressed expression, --- binding, -+- dissociation, ..> indirect effect, -/- lost interaction, ... state change.
  lpl1253 [qseC] -> lpl1254 [qseB] (phosphorylation)
  lpl2053 [crp] => lpl0285 [zur]

Genes:
  lpl2656: hypothetical protein [K10915; EC 2.3.-.-]
  lpl0009: hypothetical protein [K03666]
  trpG (lpl0866): Anthranilate synthase component II [K01658; EC 4.1.3.27]
  lpl1620: hypothetical protein [K01399; EC 3.4.24.26]
  lpl2906: hypothetical protein [K01399; EC 3.4.24.26]
  proA (lpl0508): zinc metalloproteinase precursor [K01399; EC 3.4.24.26]
  lpl2004: hypothetical protein [K01626; EC 2.5.1.54]
  aroF (lpl2451): phospho-2-dehydro-3-deoxyheptonate aldolase [K01626; EC 2.5.1.54]
  lpl1253: hypothetical protein [K07645; EC 2.7.13.3]
  lpl1254: hypothetical protein [K07666]
  lpl1654: hypothetical protein [K20265]
  lpl0446: hypothetical protein [K20265]
  lpl1881: hypothetical protein [K20265]
  lpl1623: hypothetical protein [K20265]
  rtxA-2 (lpl0681): structural toxin protein RtxA [K20276]
  lpl1133: hypothetical protein [K01897; EC 6.2.1.3]
  fadD_lidS (lpl1472): hypothetical protein [K01897; EC 6.2.1.3]
  lpl2155: hypothetical protein [K01897; EC 6.2.1.3]
  lpl0982: hypothetical protein [K01897; EC 6.2.1.3]
  lpl2053: hypothetical protein [K10914]
  lpl0285: hypothetical protein [K09823]
  ribD (lpl1186): Riboflavin biosynthesis protein RibD [K11752; EC 3.5.4.26, 1.1.1.193]
  lpl0308: hypothetical protein [K18139]
  lpl0472: hypothetical protein [K18139]
  lpl0988: hypothetical protein [K02035]
  lpl0989: hypothetical protein [K02033]
  lpl0990: hypothetical protein [K02034]
  lpl0728: hypothetical protein [K02031, K02032]
  lpl2930: hypothetical protein [K03217]
  lpl1996: hypothetical protein [K14645; EC 3.4.21.-]
  secE (lpl0356): Preprotein translocase secE subunit [K03073]
  secG (lpl2706): Protein-export membrane protein secG (Preprotein translocase subunit) [K03075]
  secY (lpl0389): preprotein translocase, SecY subunit [K03076]
  lpl1978: hypothetical protein [K03210]
  secA (lpl1565): Preprotein translocase, secretion protein SecA subunit [K03070; EC 7.4.2.8]
  lpl2597: hypothetical protein [K03110]
  secB (lpl2227): hypothetical protein [K03071]
  ffh (lpl0443): hypothetical protein [K03106; EC 3.6.5.4]

This pathway is Quorum sensing - Legionella pneumophila Lens (serogroup 1).
KEGG pathway lpf02024
Class: Cellular Processes > Cellular community - prokaryotes
